2702.157 (emmamglass/bacterialvaginosis_interactions): Vitamin B6 metabolism
Organism: Gardnerella vaginalis
4 reactions and 2 genes.
The model file names no subsystems; reactions are grouped by the subsystem or pathway that their identifiers have in BiGG, VMH, KEGG or MetaCyc, so a group may be only a fragment of its pathway.
Gene identifiers with a prefix, such as gva:HMPREF0424_0214, appear to be sequence matches in KEGG and can belong to other species.

- Pyridoxol + NADP <-> Pyridoxal + NADPH + H+ in the cytosol. PYRIDOXINE-4-DEHYDROGENASE-RXN (EC 1.1.1.65), encoded by gva:HMPREF0424_0214.
- ATP + Pyridoxal <-> Pyridoxal phosphate + ADP + H+ in the cytosol. ATP:pyridoxal 5'-phosphotransferase (EC 2.7.1.35), no gene assigned.
- 4-(Phosphonooxy)-threonine + H2O -> 4-Hydroxy-L-threonine + Phosphate in the cytosol. O-Phospho-4-hydroxy-L-threonine phospho-lyase (adding water) (EC 4.2.3.1), encoded by gva:HMPREF0424_1019.
- L-Glutamine + Glyceraldehyde3-phosphate + D-Ribulose5-phosphate -> 3 H2O + Phosphate + Pyridoxal phosphate + L-Glutamate + H+ in the cytosol. Pyridoxal 5-Phosphate Synthase, no gene assigned.

Genes: gva:HMPREF0424_0214, gva:HMPREF0424_1019